Cysteine and methionine metabolism in Geodermatophilus chilensis
Subsystem of 2035835.0 (lanl/friendlyNets), a genome-scale metabolic model of Geodermatophilus chilensis. It holds 13 reactions and 14 genes.
The model file names no subsystems; reactions are grouped by the subsystem or pathway that their identifiers have in BiGG, VMH, KEGG or MetaCyc, so a group may be only a fragment of its pathway.

- Acetyl-CoA + L-Serine => CoA + O-Acetyl-L-serine in the cytosol. acetyl-CoA:L-serine O-acetyltransferase (EC 2.3.1.30), encoded by WP_232806957.1.
- H2O + L-Cysteine => H2S + NH3 + Pyruvate + H+ in the cytosol. L-Cysteine hydrogen-sulfide-lyase (deaminating; pyruvate-forming) (EC 4.1.99.1, 4.4.1.1, 4.4.1.28), encoded by WP_100497752.1 or WP_100498181.1.
- Acetyl-CoA + L-Homoserine => O-Acetyl-L-homoserine + CoA in the cytosol. Acetyl-CoA:L-homoserine O-acetyltransferase (EC 2.3.1.31), encoded by WP_232807036.1 or WP_100500335.1.
- S-Adenosylmethioninamine + Putrescine => 5-Methylthioadenosine + H+ + Spermidine in the cytosol. S-Adenosylmethioninamine:putrescine 3-aminopropyltransferase (EC 2.5.1.16), encoded by WP_100500101.1 or WP_100498166.1.
- S-Adenosyl-L-methionine + Homocysteine => S-Adenosyl-homocysteine + L-Methionine + H+ in the cytosol. S-Adenosyl-L-methionine:L-homocysteine S-methyltransferase (EC 2.1.1.10), encoded by WP_100501196.1.
- H2O + S-Adenosyl-homocysteine <=> Homocysteine + Adenosine in the cytosol. S-Adenosyl-L-homocysteine hydrolase (EC 3.3.1.1), encoded by WP_100501721.1.
- Homocysteine + 5-Methyltetrahydrofolate <=> L-Methionine + Tetrahydrofolate in the cytosol. 5-Methyltetrahydrofolate:L-homocysteine S-methyltransferase (EC 2.1.1.13), encoded by WP_100498549.1.
- H2O + ATP + L-Methionine => Phosphate + PPi + S-Adenosyl-L-methionine + H+ in the cytosol. ATP:L-methionine S-adenosyltransferase (EC 2.5.1.6), encoded by WP_100501016.1.
- S-Adenosyl-L-methionine => S-Adenosyl-homocysteine + H+ in the cytosol. S-adenosyl-L-methionine:premithramycin-A3' C-methyltransferase (EC 2.1.1.-), no gene assigned.
- H2O + L-Methionine + trdox <=> L-Methionine S-oxide + trdrd in the cytosol. L-methionine:oxidized-thioredoxin S-oxidoreductase (EC 1.8.4.13, 1.8.4.14), encoded by WP_100499741.1.
- 4-methylthio 2-oxobutyrate + L-Glutamate <=> 2-Oxoglutarate + L-Methionine in the cytosol. 2-keto-4-methylthiobutyrate transamination (EC 2.6.1.5, 2.6.1.57), encoded by WP_100499026.1.
- 2-Oxoglutarate + L-Cysteine <=> Mercaptopyruvate + L-Glutamate in the cytosol. L-Cysteine:2-oxoglutarate aminotransferase (EC 2.6.1.1, 2.6.1.3), encoded by WP_100500051.1.
- 2-Oxoglutarate + L-Cysteine => D-Glutamate + Mercaptopyruvate in the cytosol. L-cysteine:2-oxoglutarate aminotransferase (EC 2.6.1.1), no gene assigned.